Metabolic pathways - Roseobacter ponti (part 3 of 8)
KEGG pathway rpon01100
Organism: Roseobacter ponti (Prokaryotes > Bacteria > Alphaproteobacteria > Roseobacter)
Genes are placed on KEGG's reference pathway by orthology. The organism may not use every step.

[Glycogen biosynthesis, glucose-1P => glycogen/starch (module M00854, complete in this genome)]
(2) UDP-glucose <=> Amylose. Reaction R00292. No gene is listed for this step.
(3) From the substrate of step 1: D-Glucose 1-phosphate <=> ADP-glucose. ATP + D-Glucose 1-phosphate <=> Diphosphate + ADP-glucose (R00948, EC 2.7.7.27). Catalysed by glucose-1-phosphate adenylyltransferase: glgC (G3256_11365).
(4) ADP-glucose <=> Amylose. ADP-glucose + Amylose <=> ADP + Amylose (R02421, EC 2.4.1.21). Catalysed by starch synthase: glgA (G3256_11360).
(5) Amylose <=> Starch (R02110, EC 2.4.1.18). Catalysed by 1,4-alpha-glucan branching enzyme: glgB (G3256_11370), glgB (G3256_11780).

[Lipoic acid biosynthesis, plants and bacteria, octanoyl-ACP => dihydrolipoyl-E2/H (module M00881, complete in this genome)]
(1) Octanoyl-[acp] <=> [Lipoyl-carrier protein E2]-N6-octanoyl-L-lysine. Octanoyl-[acp] + Lipoyl-carrier protein E2 <=> [Lipoyl-carrier protein E2]-N6-octanoyl-L-lysine + Acyl-carrier protein (R12427, EC 2.3.1.181). Catalysed by lipoyl(octanoyl) transferase: lipB (G3256_12895).
(2) [Lipoyl-carrier protein E2]-N6-octanoyl-L-lysine <=> Enzyme N6-(dihydrolipoyl)lysine. [Lipoyl-carrier protein E2]-N6-octanoyl-L-lysine + [Fe-S] cluster scaffold protein carrying a [4Fe-4S]2+ cluster + 2 S-Adenosyl-L-methionine + 2 Reduced [2Fe-2S] ferredoxin + 8 H+ <=> Enzyme N6-(dihydrolipoyl)lysine + [Fe-S] cluster scaffold protein + 2 Hydrogen sulfide + 4 Fe2+ + 2 L-Methionine + 2 5'-Deoxyadenosine + 2 Oxidized [2Fe-2S] ferredoxin (R12423, EC 2.8.1.8). Catalysed by lipoyl synthase: lipA (G3256_09210).
(3) From the substrate of step 1: Octanoyl-[acp] <=> [Glycine cleavage system H]-N6-octanoyl-L-lysine. Octanoyl-[acp] + Glycine cleavage system H <=> [Glycine cleavage system H]-N6-octanoyl-L-lysine + Acyl-carrier protein (R12428, EC 2.3.1.181). Catalysed by lipoyl(octanoyl) transferase: lipB.
(4) [Glycine cleavage system H]-N6-octanoyl-L-lysine <=> Dihydrolipoylprotein. [Glycine cleavage system H]-N6-octanoyl-L-lysine + [Fe-S] cluster scaffold protein carrying a [4Fe-4S]2+ cluster + 2 S-Adenosyl-L-methionine + 2 Reduced [2Fe-2S] ferredoxin + 8 H+ <=> Dihydrolipoylprotein + [Fe-S] cluster scaffold protein + 2 Hydrogen sulfide + 4 Fe2+ + 2 L-Methionine + 2 5'-Deoxyadenosine + 2 Oxidized [2Fe-2S] ferredoxin (R12424, EC 2.8.1.8). Catalysed by lipoyl synthase: lipA.

[Guanine ribonucleotide degradation, GMP => Urate (module M00959, complete in this genome)]
(1) GMP <=> Guanosine. GMP + H2O <=> Guanosine + Orthophosphate (R01227, EC 3.1.3.5). Catalysed by 5'/3'-nucleotidase: surE; 5'-nucleotidase / UDP-sugar diphosphatase: G3256_13825.
(2) Guanosine <=> Guanine. Guanosine + Orthophosphate <=> Guanine + alpha-D-Ribose 1-phosphate (R02147, EC 2.4.2.1). Catalysed by purine-nucleoside phosphorylase: deoD; purine-nucleoside/S-methyl-5'-thioadenosine phosphorylase / adenosine deaminase: pgeF.
(3) Guanine <=> Xanthine. Guanine + H2O <=> Xanthine + Ammonia (R01676, EC 3.5.4.3). Catalysed by guanine deaminase: guaD (G3256_04390).
(4) Xanthine <=> Urate. Reaction R02103 (xdhA, xdhB), as in step 7 of module M00958.

[Serine biosynthesis, glycerate-3P => serine (module M00020, complete in this genome)]
(1) 3-Phospho-D-glycerate <=> 3-Phosphonooxypyruvate. 3-Phospho-D-glycerate + NAD+ <=> 3-Phosphonooxypyruvate + NADH + H+ (R01513, EC 1.1.1.95). Catalysed by D-3-phosphoglycerate dehydrogenase / 2-oxoglutarate reductase: G3256_18485.
(2) 3-Phosphonooxypyruvate <=> O-Phospho-L-serine. O-Phospho-L-serine + 2-Oxoglutarate <=> 3-Phosphonooxypyruvate + L-Glutamate (R04173, EC 2.6.1.52). Catalysed by phosphoserine aminotransferase: G3256_18480.
(3) O-Phospho-L-serine <=> L-Serine. O-Phospho-L-serine + H2O <=> L-Serine + Orthophosphate (R00582, EC 3.1.3.3). Catalysed by phosphoserine phosphatase: serB (G3256_18475).

[C10-C20 isoprenoid biosynthesis, bacteria (module M00364, complete in this genome)]
(1) Dimethylallyl diphosphate + Isopentenyl diphosphate <=> Geranyl diphosphate. Dimethylallyl diphosphate + Isopentenyl diphosphate <=> Diphosphate + Geranyl diphosphate (R01658, EC 2.5.1.1). Catalysed by farnesyl diphosphate synthase: G3256_17950; geranylgeranyl diphosphate synthase, type II: G3256_18645.
(2) Geranyl diphosphate + Isopentenyl diphosphate <=> trans,trans-Farnesyl diphosphate. Geranyl diphosphate + Isopentenyl diphosphate <=> Diphosphate + trans,trans-Farnesyl diphosphate (R02003, EC 2.5.1.10). Catalysed by farnesyl diphosphate synthase: G3256_17950; geranylgeranyl diphosphate synthase, type II: G3256_18645.
(3) trans,trans-Farnesyl diphosphate + Isopentenyl diphosphate <=> Geranylgeranyl diphosphate. trans,trans-Farnesyl diphosphate + Isopentenyl diphosphate <=> Diphosphate + Geranylgeranyl diphosphate (R02061, EC 2.5.1.29). Catalysed by geranylgeranyl diphosphate synthase, type II: G3256_18645.

[Proline biosynthesis, glutamate => proline (module M00015, complete in this genome)]
(1) L-Glutamate <=> L-Glutamyl 5-phosphate. ATP + L-Glutamate <=> ADP + L-Glutamyl 5-phosphate (R00239, EC 2.7.2.11). Catalysed by glutamate 5-kinase: G3256_08550.
(2) L-Glutamyl 5-phosphate <=> L-Glutamate 5-semialdehyde. L-Glutamate 5-semialdehyde + Orthophosphate + NADP+ <=> L-Glutamyl 5-phosphate + NADPH + H+ (R03313, EC 1.2.1.41). Catalysed by glutamate-5-semialdehyde dehydrogenase: G3256_08555.
(3) L-Glutamate 5-semialdehyde <=> (S)-1-Pyrroline-5-carboxylate. L-Glutamate 5-semialdehyde <=> (S)-1-Pyrroline-5-carboxylate + H2O (R03314). Non-enzymatic.
(4) (S)-1-Pyrroline-5-carboxylate <=> L-Proline. L-Proline + NADP+ <=> (S)-1-Pyrroline-5-carboxylate + NADPH + H+ (R01251, EC 1.5.1.2). Catalysed by pyrroline-5-carboxylate reductase: G3256_11110, G3256_14070.

[UDP-Glc biosynthesis, Glc => UDP-Glc (module M00549, complete in this genome)]
(1) alpha-D-Glucose <=> alpha-D-Glucose 6-phosphate. ATP + alpha-D-Glucose <=> ADP + alpha-D-Glucose 6-phosphate (R01786, EC 2.7.1.2). Catalysed by glucokinase: G3256_11300.
(2) alpha-D-Glucose 6-phosphate <=> D-Glucose 1-phosphate. D-Glucose 1-phosphate <=> alpha-D-Glucose 6-phosphate (R00959, EC 5.4.2.2). Catalysed by phosphoglucomutase: G3256_11345.
(3) D-Glucose 1-phosphate <=> UDP-glucose. Reaction R00289 (galU, G3256_10740), as in step 1 of module M00854.

[Arginine biosynthesis, ornithine => arginine (module M00844, complete in this genome)]
(1) Carbamoyl phosphate + L-Ornithine <=> L-Citrulline. Carbamoyl phosphate + L-Ornithine <=> Orthophosphate + L-Citrulline (R01398, EC 2.1.3.3). Catalysed by ornithine carbamoyltransferase: argF (G3256_15045).
(2) L-Citrulline + L-Aspartate <=> N-(L-Arginino)succinate. ATP + L-Citrulline + L-Aspartate <=> AMP + Diphosphate + N-(L-Arginino)succinate (R01954, EC 6.3.4.5). Catalysed by argininosuccinate synthase: G3256_00460.
(3) N-(L-Arginino)succinate <=> L-Arginine + Fumarate. N-(L-Arginino)succinate <=> Fumarate + L-Arginine (R01086, EC 4.3.2.1). Catalysed by argininosuccinate lyase: argH (G3256_15510).

[Cysteine biosynthesis, serine => cysteine (module M00021, complete in this genome)]
(1) L-Serine <=> O-Acetyl-L-serine. L-Serine + Acetyl-CoA <=> O-Acetyl-L-serine + CoA (R00586, EC 2.3.1.30). Catalysed by serine O-acetyltransferase: cysE (G3256_10145).
(2) O-Acetyl-L-serine + Hydrogen sulfide <=> L-Cysteine. O-Acetyl-L-serine + Hydrogen sulfide <=> L-Cysteine + Acetate (R00897, EC 2.5.1.47). Catalysed by cysteine synthase: G3256_07880, G3256_12205.

[Polyamine biosynthesis, arginine => ornithine => putrescine (module M00134, complete in this genome)]
(1) L-Arginine <=> L-Ornithine. L-Arginine + H2O <=> L-Ornithine + Urea (R00551, EC 3.5.3.1). Catalysed by arginase: rocF (G3256_09565).
(2) L-Ornithine <=> Putrescine. L-Ornithine <=> Putrescine + CO2 (R00670, EC 4.1.1.17). Catalysed by ornithine decarboxylase: G3256_16830.

[Glutathione biosynthesis, glutamate => glutathione (module M00118, complete in this genome)]
(1) L-Glutamate <=> gamma-L-Glutamyl-L-cysteine. ATP + L-Glutamate + L-Cysteine <=> ADP + Orthophosphate + gamma-L-Glutamyl-L-cysteine (R00894, EC 6.3.2.2). Catalysed by glutamate---cysteine ligase: G3256_15605.
(2) gamma-L-Glutamyl-L-cysteine <=> Glutathione. ATP + gamma-L-Glutamyl-L-cysteine + Glycine <=> ADP + Orthophosphate + Glutathione (R00497, EC 6.3.2.3). Catalysed by glutathione synthase: gshB (G3256_02085).

[Phosphate acetyltransferase-acetate kinase pathway, acetyl-CoA => acetate (module M00579, complete in this genome)]
(1) Acetyl-CoA <=> Acetyl phosphate. Acetyl-CoA + Orthophosphate <=> CoA + Acetyl phosphate (R00230, EC 2.3.1.8). Catalysed by phosphate acetyltransferase: pta (G3256_17165).
(2) Acetyl phosphate <=> Acetate. ATP + Acetate <=> ADP + Acetyl phosphate (R00315, EC 2.7.2.1). Catalysed by acetate kinase: G3256_10310.

[CAM (Crassulacean acid metabolism), light (module M00169, complete in this genome)]
(1) (S)-Malate <=> Pyruvate + CO2. (S)-Malate + NADP+ <=> Pyruvate + CO2 + NADPH + H+ (R00216, EC 1.1.1.40). Catalysed by malate dehydrogenase (oxaloacetate-decarboxylating)(NADP+): G3256_00435, G3256_13955.
(2) Pyruvate <=> Phosphoenolpyruvate. ATP + Pyruvate + Orthophosphate <=> AMP + Phosphoenolpyruvate + Diphosphate (R00206, EC 2.7.9.1). Catalysed by pyruvate, orthophosphate dikinase: G3256_13025.

[beta-Oxidation (module M00087, partly present)]
(1) Palmitoyl-CoA <=> trans-Hexadec-2-enoyl-CoA. Palmitoyl-CoA + FAD <=> trans-Hexadec-2-enoyl-CoA + FADH2 (R01279, EC 1.3.8.7). Catalysed by acyl-CoA dehydrogenase: G3256_00140, G3256_04705, G3256_13875, G3256_17975.
(2) trans-Hexadec-2-enoyl-CoA <=> (S)-3-Hydroxyhexadecanoyl-CoA. (S)-3-Hydroxyhexadecanoyl-CoA <=> trans-Hexadec-2-enoyl-CoA + H2O (R04738, EC 4.2.1.17). Catalysed by 3-hydroxyacyl-CoA dehydrogenase / enoyl-CoA hydratase / 3-hydroxybutyryl-CoA epimerase: G3256_13895.
(3) (S)-3-Hydroxyhexadecanoyl-CoA <=> 3-Oxopalmitoyl-CoA. (S)-3-Hydroxyhexadecanoyl-CoA + NAD+ <=> 3-Oxopalmitoyl-CoA + NADH + H+ (R04737, EC 1.1.1.35). Catalysed by 3-hydroxyacyl-CoA dehydrogenase / enoyl-CoA hydratase / 3-hydroxybutyryl-CoA epimerase: G3256_13895; 3-hydroxyacyl-CoA dehydrogenase: G3256_15910.
(4) 3-Oxopalmitoyl-CoA <=> Tetradecanoyl-CoA + Acetyl-CoA. Reaction R03991. No gene is listed for this step.
(5) Tetradecanoyl-CoA <=> trans-Tetradec-2-enoyl-CoA. Tetradecanoyl-CoA + FAD <=> trans-Tetradec-2-enoyl-CoA + FADH2 (R03990, EC 1.3.8.7). Catalysed by acyl-CoA dehydrogenase: G3256_00140, G3256_04705, G3256_13875, G3256_17975.
(6) trans-Tetradec-2-enoyl-CoA <=> (S)-3-Hydroxytetradecanoyl-CoA. (S)-3-Hydroxytetradecanoyl-CoA <=> trans-Tetradec-2-enoyl-CoA + H2O (R04740, EC 4.2.1.17). Catalysed by 3-hydroxyacyl-CoA dehydrogenase / enoyl-CoA hydratase / 3-hydroxybutyryl-CoA epimerase: G3256_13895.
(7) (S)-3-Hydroxytetradecanoyl-CoA <=> 3-Oxotetradecanoyl-CoA. (S)-3-Hydroxytetradecanoyl-CoA + NAD+ <=> 3-Oxotetradecanoyl-CoA + NADH (R04739, EC 1.1.1.35). Catalysed by 3-hydroxyacyl-CoA dehydrogenase / enoyl-CoA hydratase / 3-hydroxybutyryl-CoA epimerase: G3256_13895; 3-hydroxyacyl-CoA dehydrogenase: G3256_15910.
(8) 3-Oxotetradecanoyl-CoA <=> Lauroyl-CoA + Acetyl-CoA. Reaction R03858. No gene is listed for this step.
(9) Lauroyl-CoA <=> 2-trans-Dodecenoyl-CoA. Lauroyl-CoA + FAD <=> 2-trans-Dodecenoyl-CoA + FADH2 (R03857, EC 1.3.8.7). Catalysed by acyl-CoA dehydrogenase: G3256_00140, G3256_04705, G3256_13875, G3256_17975.
(10) 2-trans-Dodecenoyl-CoA <=> (S)-3-Hydroxydodecanoyl-CoA. (S)-3-Hydroxydodecanoyl-CoA <=> 2-trans-Dodecenoyl-CoA + H2O (R04170, EC 4.2.1.17). Catalysed by 3-hydroxyacyl-CoA dehydrogenase / enoyl-CoA hydratase / 3-hydroxybutyryl-CoA epimerase: G3256_13895.
(11) (S)-3-Hydroxydodecanoyl-CoA <=> 3-Oxododecanoyl-CoA. (S)-3-Hydroxydodecanoyl-CoA + NAD+ <=> 3-Oxododecanoyl-CoA + NADH + H+ (R04741, EC 1.1.1.35). Catalysed by 3-hydroxyacyl-CoA dehydrogenase / enoyl-CoA hydratase / 3-hydroxybutyryl-CoA epimerase: G3256_13895; 3-hydroxyacyl-CoA dehydrogenase: G3256_15910.
(12) 3-Oxododecanoyl-CoA <=> Decanoyl-CoA + Acetyl-CoA. Reaction R04742. No gene is listed for this step.
(13) Decanoyl-CoA <=> trans-Dec-2-enoyl-CoA. Decanoyl-CoA + FAD <=> trans-Dec-2-enoyl-CoA + FADH2 (R04754, EC 1.3.8.7). Catalysed by acyl-CoA dehydrogenase: G3256_00140, G3256_04705, G3256_13875, G3256_17975.
(14) trans-Dec-2-enoyl-CoA <=> (S)-Hydroxydecanoyl-CoA. (S)-Hydroxydecanoyl-CoA <=> trans-Dec-2-enoyl-CoA + H2O (R04744, EC 4.2.1.17). Catalysed by 3-hydroxyacyl-CoA dehydrogenase / enoyl-CoA hydratase / 3-hydroxybutyryl-CoA epimerase: G3256_13895.
(15) (S)-Hydroxydecanoyl-CoA <=> 3-Oxodecanoyl-CoA. (S)-Hydroxydecanoyl-CoA + NAD+ <=> 3-Oxodecanoyl-CoA + NADH + H+ (R04743, EC 1.1.1.35). Catalysed by 3-hydroxyacyl-CoA dehydrogenase: G3256_15910.
(16) 3-Oxodecanoyl-CoA <=> Octanoyl-CoA + Acetyl-CoA. Reaction R03778. No gene is listed for this step.
(17) Octanoyl-CoA <=> trans-Oct-2-enoyl-CoA. Octanoyl-CoA + FAD <=> trans-Oct-2-enoyl-CoA + FADH2 (R03777, EC 1.3.8.7). Catalysed by acyl-CoA dehydrogenase: G3256_00140, G3256_04705, G3256_13875, G3256_17975.
(18) trans-Oct-2-enoyl-CoA <=> (S)-3-Hydroxyoctanoyl-CoA. (S)-3-Hydroxyoctanoyl-CoA <=> trans-Oct-2-enoyl-CoA + H2O (R04746, EC 4.2.1.17). Catalysed by 3-hydroxyacyl-CoA dehydrogenase / enoyl-CoA hydratase / 3-hydroxybutyryl-CoA epimerase: G3256_13895.
(19) (S)-3-Hydroxyoctanoyl-CoA <=> 3-Oxooctanoyl-CoA. (S)-3-Hydroxyoctanoyl-CoA + NAD+ <=> 3-Oxooctanoyl-CoA + NADH + H+ (R04745, EC 1.1.1.35). Catalysed by 3-hydroxyacyl-CoA dehydrogenase / enoyl-CoA hydratase / 3-hydroxybutyryl-CoA epimerase: G3256_13895; 3-hydroxyacyl-CoA dehydrogenase: G3256_15910.
(20) 3-Oxooctanoyl-CoA <=> Hexanoyl-CoA + Acetyl-CoA. Reaction R04747. No gene is listed for this step.
(21) Hexanoyl-CoA <=> trans-Hex-2-enoyl-CoA. Hexanoyl-CoA + FAD <=> trans-Hex-2-enoyl-CoA + FADH2 (R04751, EC 1.3.8.7). Catalysed by acyl-CoA dehydrogenase: G3256_00140, G3256_04705, G3256_13875, G3256_17975.
(22) trans-Hex-2-enoyl-CoA <=> (S)-Hydroxyhexanoyl-CoA. (S)-Hydroxyhexanoyl-CoA <=> trans-Hex-2-enoyl-CoA + H2O (R04749, EC 4.2.1.17). Catalysed by 3-hydroxyacyl-CoA dehydrogenase / enoyl-CoA hydratase / 3-hydroxybutyryl-CoA epimerase: G3256_13895.
(23) (S)-Hydroxyhexanoyl-CoA <=> 3-Oxohexanoyl-CoA. (S)-Hydroxyhexanoyl-CoA + NAD+ <=> 3-Oxohexanoyl-CoA + NADH + H+ (R04748, EC 1.1.1.35). Catalysed by 3-hydroxyacyl-CoA dehydrogenase / enoyl-CoA hydratase / 3-hydroxybutyryl-CoA epimerase: G3256_13895; 3-hydroxyacyl-CoA dehydrogenase: G3256_15910.
(24) 3-Oxohexanoyl-CoA <=> Butanoyl-CoA + Acetyl-CoA. Acetyl-CoA + Butanoyl-CoA <=> CoA + 3-Oxohexanoyl-CoA (R01177, EC 2.3.1.9). Catalysed by acetyl-CoA C-acetyltransferase: G3256_01345, G3256_13885, G3256_14365, G3256_18535.
(25) Butanoyl-CoA <=> Crotonoyl-CoA. Butanoyl-CoA + FAD <=> FADH2 + Crotonoyl-CoA (R01175, EC 1.3.8.7). Catalysed by acyl-CoA dehydrogenase: G3256_00140, G3256_04705, G3256_13875, G3256_17975.
(26) Crotonoyl-CoA <=> (S)-3-Hydroxybutanoyl-CoA. (S)-3-Hydroxybutanoyl-CoA <=> Crotonoyl-CoA + H2O (R03026, EC 4.2.1.150, 4.2.1.17). Catalysed by short-chain-enoyl-CoA hydratase: G3256_12570, G3256_14605, G3256_18560; 3-hydroxyacyl-CoA dehydrogenase / enoyl-CoA hydratase / 3-hydroxybutyryl-CoA epimerase: G3256_13895.
(27) (S)-3-Hydroxybutanoyl-CoA <=> Acetoacetyl-CoA. (S)-3-Hydroxybutanoyl-CoA + NAD+ <=> Acetoacetyl-CoA + NADH + H+ (R01975, EC 1.1.1.35). Catalysed by 3-hydroxyacyl-CoA dehydrogenase / enoyl-CoA hydratase / 3-hydroxybutyryl-CoA epimerase: G3256_13895; 3-hydroxyacyl-CoA dehydrogenase: G3256_15910.
(28) Acetoacetyl-CoA <=> Acetyl-CoA. Reaction R00238 (G3256_01345, G3256_13885, G3256_14365, G3256_18535), as in step 1 of module M00373.

[3-Hydroxypropionate bi-cycle (module M00376, partly present)]
(1) Acetyl-CoA <=> Malonyl-CoA. Reaction R00742 (accC, G3256_17075, G3256_00970, accB), as in step 1 of module M00082.
(2) Malonyl-CoA <=> 3-Oxopropanoate. Reaction R00740. No gene is listed for this step.
(3) 3-Oxopropanoate <=> 3-Hydroxypropanoate. Reaction R09289. No gene is listed for this step.
(4) 3-Hydroxypropanoate <=> 3-Hydroxypropionyl-CoA. Reaction R09286. No gene is listed for this step.
(5) 3-Hydroxypropionyl-CoA <=> Propenoyl-CoA. 3-Hydroxypropionyl-CoA <=> Propenoyl-CoA + H2O (R03045, EC 4.2.1.17). Catalysed by 3-hydroxyacyl-CoA dehydrogenase / enoyl-CoA hydratase / 3-hydroxybutyryl-CoA epimerase: G3256_13895.
(6) Propenoyl-CoA <=> Propanoyl-CoA. Propanoyl-CoA + NADP+ <=> Propenoyl-CoA + NADPH + H+ (R00919, EC 1.3.1.-). Catalysed by acrylyl-CoA reductase (NADPH): G3256_07850.
(7) Propanoyl-CoA <=> (S)-Methylmalonyl-CoA. Reaction R01859 (G3256_04535, G3256_04500), as in step 12 of module M00373.
(8) (S)-Methylmalonyl-CoA <=> (R)-Methylmalonyl-CoA. Reaction R02765 (mce), as in step 13 of module M00373.
(9) (R)-Methylmalonyl-CoA <=> Succinyl-CoA. Reaction R00833 (scpA), as in step 14 of module M00373.
(10) Succinyl-CoA <=> Succinate. Reaction R00406. No gene is listed for this step.
(11) Succinate <=> Fumarate. Reaction R02164 (G3256_15315, G3256_15295, sdhC, sdhD, G3256_11705, G3256_11720, G3256_11715), as in step 8 of module M00009.
(12) Fumarate <=> (S)-Malate. Reaction R01082 (fumC), as in step 9 of module M00009.
(13) (S)-Malate <=> L-Malyl-CoA. Reaction R00406. No gene is listed for this step.
(14) L-Malyl-CoA <=> Acetyl-CoA + Glyoxylate. Reaction R00473 (G3256_17055), as in step 10 of module M00373.
(15) From the product of step 6: Propanoyl-CoA <=> L-erythro-3-Methylmalyl-CoA. Reaction R00934 (G3256_17055), as in step 9 of module M00373.
(16) L-erythro-3-Methylmalyl-CoA <=> 2-Methylfumaryl-CoA. Reaction R05076 (G3256_15350), as in step 8 of module M00373.
(17) 2-Methylfumaryl-CoA <=> 3-Methylfumaryl-CoA. Reaction R09283. No gene is listed for this step.
(18) 3-Methylfumaryl-CoA <=> (3S)-Citramalyl-CoA. Reaction R09282. No gene is listed for this step.
(19) (3S)-Citramalyl-CoA <=> Acetyl-CoA + Pyruvate (R00237, EC 4.1.3.25). Catalysed by malyl-CoA/(S)-citramalyl-CoA lyase: G3256_17055.

[Reductive pentose phosphate cycle (Calvin cycle) (module M00165, partly present)]
(1) CO2 + D-Ribulose 1,5-bisphosphate <=> 3-Phospho-D-glycerate. Reaction R00024. No gene is listed for this step.
(2) 3-Phospho-D-glycerate <=> 3-Phospho-D-glyceroyl phosphate. Reaction R01512 (G3256_10120), as in step 4 of module M00003.
(3) 3-Phospho-D-glyceroyl phosphate <=> D-Glyceraldehyde 3-phosphate. Reaction R01061 (gap), as in step 5 of module M00003.
(4) D-Glyceraldehyde 3-phosphate <=> Glycerone phosphate. Reaction R01015 (G3256_01440), as in step 6 of module M00003.
(5) D-Glyceraldehyde 3-phosphate + Glycerone phosphate <=> D-Fructose 1,6-bisphosphate. Reaction R01068 (G3256_07765), as in step 7 of module M00003.
(6) D-Fructose 1,6-bisphosphate <=> D-Fructose 6-phosphate. Reaction R00762 (glpX), as in step 8 of module M00003.
(7) D-Fructose 6-phosphate + D-Glyceraldehyde 3-phosphate <=> D-Erythrose 4-phosphate + D-Xylulose 5-phosphate. Reaction R01067 (tkt), as in step 8 of module M00004.
(8) D-Erythrose 4-phosphate + Glycerone phosphate <=> Sedoheptulose 1,7-bisphosphate. Sedoheptulose 1,7-bisphosphate <=> Glycerone phosphate + D-Erythrose 4-phosphate (R01829, EC 4.1.2.13). Catalysed by fructose-bisphosphate aldolase, class I: G3256_07765.
(9) From the product of step 7: D-Erythrose 4-phosphate + D-Fructose 6-phosphate <=> Sedoheptulose 7-phosphate + D-Glyceraldehyde 3-phosphate. Reaction R08575 (fsa), as in step 7 of module M00004.
(10) From the product of step 8: Sedoheptulose 1,7-bisphosphate <=> Sedoheptulose 7-phosphate. Sedoheptulose 1,7-bisphosphate + H2O <=> Sedoheptulose 7-phosphate + Orthophosphate (R01845, EC 3.1.3.11, 3.1.3.37). Catalysed by fructose-1,6-bisphosphatase II / sedoheptulose-1,7-bisphosphatase: glpX.
(11) Sedoheptulose 7-phosphate + D-Glyceraldehyde 3-phosphate <=> D-Ribose 5-phosphate + D-Xylulose 5-phosphate. Reaction R01641 (tkt), as in step 6 of module M00004.
(12) D-Ribose 5-phosphate <=> D-Ribulose 5-phosphate. Reaction R01056 (rpiA), as in step 5 of module M00004.
(13) From the product of step 11: D-Xylulose 5-phosphate <=> D-Ribulose 5-phosphate. Reaction R01529 (G3256_15900), as in step 4 of module M00004.
(14) D-Ribulose 5-phosphate <=> D-Ribulose 1,5-bisphosphate. Reaction R01523. No gene is listed for this step.

[Tetrahydrofolate biosynthesis, GTP => THF (module M00126, partly present)]
(1) GTP <=> Formamidopyrimidine nucleoside triphosphate. GTP + H2O <=> Formamidopyrimidine nucleoside triphosphate (R00428, EC 3.5.4.16). Catalysed by GTP cyclohydrolase IB: G3256_13065.
(2) Formamidopyrimidine nucleoside triphosphate <=> 2,5-Diaminopyrimidine nucleoside triphosphate. Formamidopyrimidine nucleoside triphosphate + H2O <=> 2,5-Diaminopyrimidine nucleoside triphosphate + Formate (R05046, EC 3.5.4.16). Catalysed by GTP cyclohydrolase IB: G3256_13065.
(3) 2,5-Diaminopyrimidine nucleoside triphosphate <=> 2,5-Diamino-6-(5'-triphosphoryl-3',4'-trihydroxy-2'-oxopentyl)-amino-4-oxopyrimidine (R05048, EC 3.5.4.16). Catalysed by GTP cyclohydrolase IB: G3256_13065.
(4) 2,5-Diamino-6-(5'-triphosphoryl-3',4'-trihydroxy-2'-oxopentyl)-amino-4-oxopyrimidine <=> 7,8-Dihydroneopterin 3'-triphosphate. 7,8-Dihydroneopterin 3'-triphosphate + H2O <=> 2,5-Diamino-6-(5'-triphosphoryl-3',4'-trihydroxy-2'-oxopentyl)-amino-4-oxopyrimidine (R04639, EC 3.5.4.16). Catalysed by GTP cyclohydrolase IB: G3256_13065.
(5) 7,8-Dihydroneopterin 3'-triphosphate <=> Dihydroneopterin phosphate. Reaction R04638. No gene is listed for this step.
(6) Dihydroneopterin phosphate <=> 7,8-Dihydroneopterin. Reaction R04621. No gene is listed for this step.
(7) 7,8-Dihydroneopterin <=> 6-(Hydroxymethyl)-7,8-dihydropterin. 7,8-Dihydroneopterin <=> Glycolaldehyde + 6-(Hydroxymethyl)-7,8-dihydropterin (R03504, EC 4.1.2.25). Catalysed by 7,8-dihydroneopterin aldolase/epimerase/oxygenase: G3256_13015.
(8) 6-(Hydroxymethyl)-7,8-dihydropterin <=> 6-Hydroxymethyl-7,8-dihydropterin diphosphate. ATP + 6-(Hydroxymethyl)-7,8-dihydropterin <=> AMP + 6-Hydroxymethyl-7,8-dihydropterin diphosphate (R03503, EC 2.7.6.3). Catalysed by 2-amino-4-hydroxy-6-hydroxymethyldihydropteridine diphosphokinase: folK (G3256_02595).
(9) From the product of step 7: 6-(Hydroxymethyl)-7,8-dihydropterin <=> Dihydropteroate. 6-(Hydroxymethyl)-7,8-dihydropterin + 4-Aminobenzoate <=> Dihydropteroate + H2O (R03066, EC 2.5.1.15). Catalysed by dihydropteroate synthase: folP (G3256_13010).
(10) From the product of step 8: 6-Hydroxymethyl-7,8-dihydropterin diphosphate <=> Dihydropteroate. 6-Hydroxymethyl-7,8-dihydropterin diphosphate + 4-Aminobenzoate <=> Diphosphate + Dihydropteroate (R03067, EC 2.5.1.15). Catalysed by dihydropteroate synthase: folP.
(11) Dihydropteroate <=> Dihydrofolate. ATP + Dihydropteroate + L-Glutamate <=> ADP + Orthophosphate + Dihydrofolate (R02237, EC 6.3.2.12, 6.3.2.17). Catalysed by dihydrofolate synthase / folylpolyglutamate synthase: G3256_00975.
(12) Dihydrofolate <=> Tetrahydrofolate. Tetrahydrofolate + NAD+ <=> Dihydrofolate + NADH + H+ (R00936, EC 1.5.1.3). Catalysed by dihydrofolate reductase: G3256_13430. Alternatively: Tetrahydrofolate + NADP+ <=> Dihydrofolate + NADPH + H+ (R00939, EC 1.5.1.3). Catalysed by dihydrofolate reductase: G3256_13430.

[Cobalamin biosynthesis, anaerobic, uroporphyrinogen III => sirohydrochlorin => cobyrinate a,c-diamide (module M00924, partly present)]
(1) Uroporphyrinogen III <=> Precorrin 2. Reaction R03194 (cobA), as in step 1 of module M00925.
(2) Precorrin 2 <=> Sirohydrochlorin. Precorrin 2 + NAD+ <=> Sirohydrochlorin + NADH + H+ (R03947, EC 1.3.1.76). Catalysed by uroporphyrin-III C-methyltransferase / precorrin-2 dehydrogenase / sirohydrochlorin ferrochelatase: cobA.
(3) Sirohydrochlorin <=> Cobalt-sirohydrochlorin. Reaction R05807. No gene is listed for this step.
(4) Cobalt-sirohydrochlorin <=> Cobalt-factor III. Cobalt-sirohydrochlorin + S-Adenosyl-L-methionine <=> Cobalt-factor III + S-Adenosyl-L-homocysteine (R05808, EC 2.1.1.151). Catalysed by precorrin-2/cobalt-factor-2 C20-methyltransferase: cobI.
(5) Cobalt-factor III <=> Cobalt-precorrin 4. S-Adenosyl-L-methionine + Cobalt-factor III + Reduced acceptor <=> S-Adenosyl-L-homocysteine + Cobalt-precorrin 4 + Acceptor (R11580, EC 2.1.1.272). Catalysed by precorrin-3B C17-methyltransferase / cobalt-factor III methyltransferase: cobJ.
(6) Cobalt-precorrin 4 <=> Cobalt-precorrin 5A. Cobalt-precorrin 4 + S-Adenosyl-L-methionine <=> Cobalt-precorrin 5A + S-Adenosyl-L-homocysteine (R05810, EC 2.1.1.271). Catalysed by precorrin-4/cobalt-precorrin-4 C11-methyltransferase: cobM.
(7) Cobalt-precorrin 5A <=> Cobalt-precorrin 5B. Cobalt-precorrin 5A + H2O <=> Cobalt-precorrin 5B + Acetaldehyde (R07772, EC 3.7.1.12). Catalysed by cobalt-precorrin 5A hydrolase: G3256_12325.
(8) Cobalt-precorrin 5B <=> Cobalt-precorrin 6. Reaction R07773. No gene is listed for this step.
(9) Cobalt-precorrin 6 <=> Cobalt-dihydro-precorrin 6. Cobalt-precorrin 6 + NADH + H+ <=> Cobalt-dihydro-precorrin 6 + NAD+ (R05812, EC 1.3.1.106). Catalysed by precorrin-6A/cobalt-precorrin-6A reductase: G3256_07160, G3256_12335.
(10) Cobalt-dihydro-precorrin 6 <=> Cobalt-precorrin 7. Cobalt-dihydro-precorrin 6 + S-Adenosyl-L-methionine <=> Cobalt-precorrin 7 + S-Adenosyl-L-homocysteine + CO2 (R07774, EC 2.1.1.196). Catalysed by precorrin-6B C5,15-methyltransferase / cobalt-precorrin-6B C5,C15-methyltransferase: cbiE.
(11) Cobalt-precorrin 7 <=> Cobalt-precorrin 8. Cobalt-precorrin 7 + S-Adenosyl-L-methionine <=> Cobalt-precorrin 8 + S-Adenosyl-L-homocysteine (R07775, EC 2.1.1.289). Catalysed by precorrin-6B C5,15-methyltransferase / cobalt-precorrin-6B C5,C15-methyltransferase: cbiE.
(12) Cobalt-precorrin 8 <=> Cobyrinate (R05814, EC 5.4.99.60). Catalysed by precorrin-8X/cobalt-precorrin-8 methylmutase: G3256_12350.
(13) Cobyrinate <=> Cob(II)yrinate a,c diamide. Cobyrinate + 2 L-Glutamine + 2 ATP + 2 H2O <=> Cob(II)yrinate a,c diamide + 2 L-Glutamate + 2 ADP + 2 Orthophosphate (R05815, EC 6.3.5.11). Catalysed by cobyrinic acid a,c-diamide synthase: G3256_12315.

[Heme biosynthesis, plants and bacteria, glutamate => heme (module M00121, partly present)]
(1) L-Glutamate <=> L-Glutamyl-tRNA(Glu). tRNA(Glu) + L-Glutamate + ATP <=> L-Glutamyl-tRNA(Glu) + Diphosphate + AMP (R05578, EC 6.1.1.17). Catalysed by glutamyl-tRNA synthetase: G3256_02220, G3256_06990.
(2) L-Glutamyl-tRNA(Glu) <=> (S)-4-Amino-5-oxopentanoate. Reaction R04109. No gene is listed for this step.
(3) (S)-4-Amino-5-oxopentanoate <=> 5-Aminolevulinate. Reaction R02272. No gene is listed for this step.
(4) 5-Aminolevulinate <=> Porphobilinogen. 2 5-Aminolevulinate <=> Porphobilinogen + 2 H2O (R00036, EC 4.2.1.24). Catalysed by porphobilinogen synthase: hemB (G3256_09090).
(5) Porphobilinogen <=> Hydroxymethylbilane. 4 Porphobilinogen + H2O <=> Hydroxymethylbilane + 4 Ammonia (R00084, EC 2.5.1.61). Catalysed by hydroxymethylbilane synthase: hemC (G3256_16655).
(6) Hydroxymethylbilane <=> Uroporphyrinogen III. Hydroxymethylbilane <=> Uroporphyrinogen III + H2O (R03165, EC 4.2.1.75). Catalysed by uroporphyrinogen-III synthase: G3256_00190.
(7) Uroporphyrinogen III <=> Coproporphyrinogen III. Uroporphyrinogen III <=> Coproporphyrinogen III + 4 CO2 (R03197, EC 4.1.1.37). Catalysed by uroporphyrinogen decarboxylase: G3256_16650.
(8) Coproporphyrinogen III <=> Protoporphyrinogen IX. Coproporphyrinogen III + Oxygen <=> Protoporphyrinogen IX + 2 CO2 + 2 H2O (R03220, EC 1.3.3.3). Catalysed by coproporphyrinogen III oxidase: hemF (G3256_16660). Alternatively: Coproporphyrinogen III + 2 S-Adenosyl-L-methionine <=> Protoporphyrinogen IX + 2 CO2 + 2 L-Methionine + 2 5'-Deoxyadenosine (R06895, EC 1.3.98.3). Catalysed by oxygen-independent coproporphyrinogen III oxidase: hemN (G3256_16740).
(9) Protoporphyrinogen IX <=> Protoporphyrin. Protoporphyrinogen IX + 3 Quinone <=> Protoporphyrin + 3 Hydroquinone (R09489, EC 1.3.5.3). Catalysed by menaquinone-dependent protoporphyrinogen oxidase: G3256_16930. Alternatively: Protoporphyrinogen IX + 3 Acceptor <=> Protoporphyrin + 3 Reduced acceptor (R12605, EC 1.3.99.-). Catalysed by protoporphyrinogen IX oxidase: hemJ (G3256_00370).
(10) Protoporphyrin <=> Heme. Protoporphyrin + Fe2+ <=> Heme + 2 H+ (R00310, EC 4.98.1.1). Catalysed by protoporphyrin/coproporphyrin ferrochelatase: G3256_00540.

[Histidine biosynthesis, PRPP => histidine (module M00026, partly present)]
(1) 5-Phospho-alpha-D-ribose 1-diphosphate <=> 1-(5-Phospho-D-ribosyl)-ATP. 1-(5-Phospho-D-ribosyl)-ATP + Diphosphate <=> ATP + 5-Phospho-alpha-D-ribose 1-diphosphate (R01071, EC 2.4.2.17). Catalysed by ATP phosphoribosyltransferase: G3256_15540; ATP phosphoribosyltransferase regulatory subunit: G3256_15545.
(2) 1-(5-Phospho-D-ribosyl)-ATP <=> Phosphoribosyl-AMP. 1-(5-Phospho-D-ribosyl)-ATP + H2O <=> Phosphoribosyl-AMP + Diphosphate (R04035, EC 3.6.1.31). Catalysed by phosphoribosyl-ATP pyrophosphohydrolase: G3256_05990.
(3) Phosphoribosyl-AMP <=> 5-(5-Phospho-D-ribosylaminoformimino)-1-(5-phosphoribosyl)-imidazole-4-carboxamide. Phosphoribosyl-AMP + H2O <=> 5-(5-Phospho-D-ribosylaminoformimino)-1-(5-phosphoribosyl)-imidazole-4-carboxamide (R04037, EC 3.5.4.19). Catalysed by phosphoribosyl-AMP cyclohydrolase: hisI (G3256_09335).
(4) 5-(5-Phospho-D-ribosylaminoformimino)-1-(5-phosphoribosyl)-imidazole-4-carboxamide <=> N-(5'-Phospho-D-1'-ribulosylformimino)-5-amino-1-(5''-phospho-D-ribosyl)-4-imidazolecarboxamide (R04640, EC 5.3.1.16). Catalysed by phosphoribosylformimino-5-aminoimidazole carboxamide ribotide isomerase: hisA (G3256_06000).
(5) N-(5'-Phospho-D-1'-ribulosylformimino)-5-amino-1-(5''-phospho-D-ribosyl)-4-imidazolecarboxamide <=> D-erythro-1-(Imidazol-4-yl)glycerol 3-phosphate. N-(5'-Phospho-D-1'-ribulosylformimino)-5-amino-1-(5''-phospho-D-ribosyl)-4-imidazolecarboxamide + L-Glutamine <=> D-erythro-1-(Imidazol-4-yl)glycerol 3-phosphate + 1-(5'-Phosphoribosyl)-5-amino-4-imidazolecarboxamide + L-Glutamate (R04558, EC 4.3.2.10). Catalysed by imidazole glycerol-phosphate synthase subunit HisF: hisF (G3256_05995), hisF (G3256_17715); imidazole glycerol-phosphate synthase subunit HisH: hisH (G3256_06015), hisH (G3256_17720).
(6) D-erythro-1-(Imidazol-4-yl)glycerol 3-phosphate <=> 3-(Imidazol-4-yl)-2-oxopropyl phosphate. D-erythro-1-(Imidazol-4-yl)glycerol 3-phosphate <=> 3-(Imidazol-4-yl)-2-oxopropyl phosphate + H2O (R03457, EC 4.2.1.19). Catalysed by imidazoleglycerol-phosphate dehydratase: hisB (G3256_06020).
(7) 3-(Imidazol-4-yl)-2-oxopropyl phosphate <=> L-Histidinol phosphate. L-Histidinol phosphate + 2-Oxoglutarate <=> 3-(Imidazol-4-yl)-2-oxopropyl phosphate + L-Glutamate (R03243, EC 2.6.1.9). Catalysed by histidinol-phosphate aminotransferase: G3256_05360, G3256_14335.
(8) L-Histidinol phosphate <=> L-Histidinol. Reaction R03013. No gene is listed for this step.
(9) L-Histidinol <=> L-Histidinal. L-Histidinol + NAD+ <=> L-Histidinal + NADH + H+ (R03012, EC 1.1.1.23). Catalysed by histidinol dehydrogenase: hisD (G3256_16065).
(10) L-Histidinal <=> L-Histidine. L-Histidinal + H2O + NAD+ <=> L-Histidine + NADH + H+ (R01163, EC 1.1.1.23). Catalysed by histidinol dehydrogenase: hisD.

[KDO2-lipid A biosynthesis, Raetz pathway, LpxL-LpxM type (module M00060, partly present)]
(1) UDP-N-acetyl-alpha-D-glucosamine <=> UDP-3-O-(3-hydroxytetradecanoyl)-N-acetylglucosamine. (3R)-3-Hydroxytetradecanoyl-[acyl-carrier protein] + UDP-N-acetyl-alpha-D-glucosamine <=> Acyl-carrier protein + UDP-3-O-(3-hydroxytetradecanoyl)-N-acetylglucosamine (R04567, EC 2.3.1.129). Catalysed by UDP-N-acetylglucosamine acyltransferase: lpxA (G3256_09385).
(2) UDP-3-O-(3-hydroxytetradecanoyl)-N-acetylglucosamine <=> UDP-3-O-(3-hydroxytetradecanoyl)-D-glucosamine. UDP-3-O-(3-hydroxytetradecanoyl)-N-acetylglucosamine + H2O <=> UDP-3-O-(3-hydroxytetradecanoyl)-D-glucosamine + Acetate (R04587, EC 3.5.1.108). Catalysed by UDP-3-O-[3-hydroxymyristoyl] N-acetylglucosamine deacetylase: G3256_06290.
(3) UDP-3-O-(3-hydroxytetradecanoyl)-D-glucosamine <=> UDP-2,3-bis(3-hydroxytetradecanoyl)glucosamine. UDP-3-O-(3-hydroxytetradecanoyl)-D-glucosamine + (3R)-3-Hydroxytetradecanoyl-[acyl-carrier protein] <=> UDP-2,3-bis(3-hydroxytetradecanoyl)glucosamine + Acyl-carrier protein (R04550, EC 2.3.1.191). Catalysed by UDP-3-O-[3-hydroxymyristoyl] glucosamine N-acyltransferase: G3256_08755.
